L_lactis_310 (DriesClose/Validation-PaRMMoSaHN): UDP-alpha-D-galactose biosynthesis
Organism: an organism or community that the file does not name
3 reactions and 2 genes.

- UDP-glucose <-> UDP-galactose in the cytosol. UDPglucose 4-epimerase (EC 5.1.3.2), encoded by MAHDIM_11410.
- UDP-N-acetylglucosamine <-> UDP-N-acetyl-D-galactosamine in the cytosol. UDP-N-acetyl-D-glucosamine 4-epimerase (EC 5.1.3.2), encoded by MAHDIM_01670 or MAHDIM_11410.
- dTDPglucose <-> dTDP-galactose in the cytosol. dTDPglucose 4-epimerase (EC 5.1.3.2), encoded by MAHDIM_11410.

Genes: MAHDIM_11410, MAHDIM_01670